Urea cycle in Lachnospira nov ERR1022391
Subsystem of AGORA2 Lachnospira nov ERR1022391, a genome-scale metabolic model of Lachnospira nov ERR1022391, version 2.01. It holds 6 reactions and 5 genes.
Reactions are grouped by the subsystem they have in other AGORA2 strains.

reaction | equation | compartment | EC | gene rule | PMID
ACGS: N-acetylglutamate synthase | Acetyl-CoA + L-glutamate -> N-acetyl-L-glutamate(2-) + CoA + H+ | cytoplasm | 2.3.1.1 | ERR1022391.contigs.RAST.CDS.1625 | -
AGPR: N-acetyl-g-glutamyl-phosphate reductase | 2-acetamido-5-oxopentanoate + NADP+ + phosphate <-> N-acetyl-L-gamma-glutamyl phosphate(3-) + H+ + NADPH | cytoplasm | 1.2.1.38 | ERR1022391.contigs.RAST.CDS.1626 | -
ARGN: Arginase | L-arginine + H2O -> Ornithine + Urea | cytoplasm | 3.5.3.1 | ERR1022391.contigs.RAST.CDS.491 | -
OCBT: ornithine carbamoyltransferase | Carbamoyl phosphate + Ornithine <-> L-citrulline + H+ + phosphate | cytoplasm | 2.1.3.3 | ERR1022391.contigs.RAST.CDS.1684 | -
G5SADs: L-Glutamate 5-Semialdehyde Dehydratase (Spontaneous) | L-Glutamate 5-semialdehyde -> 1-Pyrroline-5-carboxylate + H2O + H+ | cytoplasm | - | - | -
SPMS: Spermidine Synthase | S-Adenosylmethioninamine + Putrescine -> 5-Methylthioadenosine + H+ + Spermidine | cytoplasm | 2.5.1.16 | ERR1022391.contigs.RAST.CDS.3075 | -

Genes: ERR1022391.contigs.RAST.CDS.1625, ERR1022391.contigs.RAST.CDS.1626, ERR1022391.contigs.RAST.CDS.491, ERR1022391.contigs.RAST.CDS.1684, ERR1022391.contigs.RAST.CDS.3075